Vitamin B6 metabolism in Pseudomonas aeruginosa
Subsystem of Pseudomonas_aeruginosa_BLD18_SEED_model (liaochen1988/Source_code_for_Pseudomonas_Metabolomics_Paper), a genome-scale metabolic model of Pseudomonas aeruginosa. It holds 13 reactions and 13 genes.
The model file names no subsystems; reactions are grouped by the subsystem or pathway that their identifiers have in BiGG, VMH, KEGG or MetaCyc, so a group may be only a fragment of its pathway.

- H2O + NAD + D-Erythrose4-phosphate → NADH + 2 H+ + 4-Phosphoerythronate in the cytosol_0. D-erythrose 4-phosphate:NAD+ oxidoreductase (EC 1.2.1.72), encoded by fig|287.6643.peg.1916 or fig|287.6643.peg.624.
- NAD + 4-Phosphoerythronate ⇌ NADH + H+ + 2-Oxo-3-hydroxy-4-phosphobutanoate in the cytosol_0. 4-phospho-D-erythronate:NAD+ 2-oxidoreductase (EC 1.1.1.290), encoded by fig|287.6643.peg.4375.
- 2-Oxoglutarate + 4-(Phosphonooxy)-threonine ⇌ L-Glutamate + 2-Oxo-3-hydroxy-4-phosphobutanoate in the cytosol_0. O-Phospho-4-hydroxy-L-threonine:2-oxoglutarate aminotransferase (EC 2.6.1.52), encoded by fig|287.6643.peg.1946.
- NAD + 4-(Phosphonooxy)-threonine ⇌ NADH + H+ + 2-Amino-3-oxo-4-phosphonooxybutyrate in the cytosol_0. NAD-dependent threonine 4-phosphate dehydrogenase (EC 1.1.1.262), encoded by (fig|287.6643.peg.3399 or fig|287.6643.peg.667) or (fig|287.6643.peg.3399 or fig|287.6643.peg.667).
- H+ + 2-Amino-3-oxo-4-phosphonooxybutyrate → CO2 + 3-Amino-2-oxopropyl phosphate in the cytosol_0. rxn05116, encoded by fig|287.6643.peg.3399 or fig|287.6643.peg.667.
- 1-deoxy-D-xylulose5-phosphate + 3-Amino-2-oxopropyl phosphate → 2 H2O + Phosphate + H+ + Pyridoxine phosphate in the cytosol_0. pyridoxine 5'-phosphate synthase (EC 2.6.99.2), encoded by fig|287.6643.peg.5009.
- ATP + Pyridoxol ⇌ ADP + H+ + Pyridoxine phosphate in the cytosol_0. ATP pyridoxine 5 phosphotransferase (EC 2.7.1.-, 2.7.1.35), encoded by fig|287.6643.peg.6566 or (fig|287.6643.peg.3979 or fig|287.6643.peg.6545).
- O2 + Pyridoxine phosphate → Pyridoxal phosphate + H2O2 in the cytosol_0. Pyridoxine 5-phosphate:oxygen oxidoreductase (deaminating) (EC 1.4.3.5), encoded by fig|287.6643.peg.4725.
- ATP + Pyridoxal ⇌ ADP + Pyridoxal phosphate + H+ in the cytosol_0. ATP:pyridoxal 5'-phosphotransferase (EC 2.7.1.35), encoded by fig|287.6643.peg.6566 or (fig|287.6643.peg.6545 or fig|287.6643.peg.3979).
- H2O + 4-(Phosphonooxy)-threonine → Phosphate + 4-Hydroxy-L-threonine in the cytosol_0. O-Phospho-4-hydroxy-L-threonine phospho-lyase (adding water) (EC 4.2.3.1), encoded by fig|287.6643.peg.1349.
- ATP + PM ⇌ ADP + H+ + Pyridoxamine phosphate in the cytosol_0. ATP:pyridoxal 5'-phosphotransferase (EC 2.7.1.35), encoded by fig|287.6643.peg.6566 or (fig|287.6643.peg.6545 or fig|287.6643.peg.3979).
- H2O + O2 + Pyridoxamine phosphate → NH3 + Pyridoxal phosphate + H2O2 in the cytosol_0. Pyridoxamine-5'-phosphate:oxygen oxidoreductase (deaminating) (EC 1.4.3.5), encoded by fig|287.6643.peg.4725.
- O2 + Pyridoxol → H2O2 + Pyridoxal in the cytosol_0. Pyridoxine:oxygen oxidoreductase (deaminating) (EC 1.1.3.12, 1.4.3.5), encoded by fig|287.6643.peg.1377 or fig|287.6643.peg.1377.